AGORA2 Escherichia coli B185: Heme synthesis
Organism: Escherichia coli B185
9 reactions and 11 genes.

reaction | equation | compartment | EC | gene rule | PMID
Ferrochelatase, Cytosol | Fe2+ + Protoporphyrin -> 2 H+ + Protoheme | cytosol | - | ECDG_RS21435 | -
Heme O synthase | Farnesyl diphosphate + H2O + Protoheme -> Heme O + Diphosphate | cytosol | 2.5.1.- | ECDG_RS21655 | -
glutamate-1-semialdehyde aminotransferase | L-Glutamate 1-semialdehyde <-> 5-Amino-4-oxopentanoate | cytosol | 5.4.3.8 | ECDG_RS00325 | -
Porphobilinogen Synthase | 2 5-Amino-4-oxopentanoate -> 2 H2O + H+ + Porphobilinogen | cytosol | 4.2.1.24 | ECDG_RS21940 | -
Hydroxymethylbilane Synthase | H2O + 4 Porphobilinogen -> Hydroxymethylbilane + 4 Ammonium | cytosol | 2.5.1.61, 4.3.1.8 | ECDG_RS04130 | -
Uroporphyrinogen-Iii Synthase | Hydroxymethylbilane -> H2O + Uroporphyrinogen III | cytosol | 4.2.1.75 | (WP_000026074.1 or ECDG_RS04135) or (ECDG_RS22120 or WP_001275878.1) | -
Uroporphyrinogen Decarboxylase (Uroporphyrinogen Iii) | 4 H+ + Uroporphyrinogen III -> 4 CO2 + Coproporphyrinogen III | cytosol | 4.1.1.37 | ECDG_RS02990 | -
Coproporphyrinogen Oxidase (O2 Required) | Coproporphyrinogen III + 2 H+ + O2 -> 2 CO2 + 2 H2O + Protoporphyrinogen IX | cytosol | 1.3.3.3 | ECDG_RS11725 | -
uroporphyrinogen decarboxylase (uroporphyrinogen I) | UroporphyrinogenI + 4 H+ -> 4 CO2 + Coproporphyrinogen I | cytosol | 4.1.1.37 | ECDG_RS02990 | -

Genes: ECDG_RS11725, ECDG_RS21435, ECDG_RS00325, ECDG_RS21655, ECDG_RS04130, ECDG_RS21940, WP_000026074.1, ECDG_RS04135, ECDG_RS22120, WP_001275878.1, ECDG_RS02990